Metabolic pathways - Candidatus Paracaedimonas acanthamoebae (part 1 of 3)
KEGG pathway caq01100
Organism: Candidatus Paracaedimonas acanthamoebae (Prokaryotes > Bacteria > Alphaproteobacteria > Paracaedimonas)
Projected from a reference pathway through KEGG orthologs, so not all of it need apply to this organism.
Class: Pathway map

Fatty acid biosynthesis, elongation (module M00083, complete in this genome)
(1) Acetyl-[acyl-carrier protein] + Malonyl-[acyl-carrier protein] <=> Acetoacetyl-[acp]. Acetyl-[acyl-carrier protein] + Malonyl-[acyl-carrier protein] <=> Acetoacetyl-[acp] + CO2 + Acyl-carrier protein (R04355, EC 2.3.1.179). Catalysed by 3-oxoacyl-[acyl-carrier-protein] synthase II: IM40_01160.
(2) Acetoacetyl-[acp] <=> (3R)-3-Hydroxybutanoyl-[acyl-carrier protein]. (3R)-3-Hydroxybutanoyl-[acyl-carrier protein] + NADP+ <=> Acetoacetyl-[acp] + NADPH + H+ (R04533, EC 1.1.1.100). Catalysed by 3-oxoacyl-[acyl-carrier protein] reductase: IM40_01150.
(3) (3R)-3-Hydroxybutanoyl-[acyl-carrier protein] <=> But-2-enoyl-[acyl-carrier protein]. (3R)-3-Hydroxybutanoyl-[acyl-carrier protein] <=> But-2-enoyl-[acyl-carrier protein] + H2O (R04428, EC 4.2.1.59). Catalysed by 3-hydroxyacyl-[acyl-carrier-protein] dehydratase: IM40_07715.
(4) But-2-enoyl-[acyl-carrier protein] <=> Butyryl-[acp]. Butyryl-[acp] + NAD+ <=> But-2-enoyl-[acyl-carrier protein] + NADH + H+ (R04429, EC 1.3.1.9). Catalysed by enoyl-[acyl-carrier protein] reductase I: IM40_01805; enoyl-[acyl-carrier protein] reductase II: IM40_04635. Alternatively: Butyryl-[acp] + NADP+ <=> But-2-enoyl-[acyl-carrier protein] + NADPH + H+ (R04430, EC 1.3.1.10). Catalysed by enoyl-[acyl-carrier protein] reductase I: IM40_01805.
(5) Butyryl-[acp] + Malonyl-[acyl-carrier protein] <=> 3-Oxohexanoyl-[acp]. Butyryl-[acp] + Malonyl-[acyl-carrier protein] <=> 3-Oxohexanoyl-[acp] + CO2 + Acyl-carrier protein (R04952, EC 2.3.1.179). Catalysed by 3-oxoacyl-[acyl-carrier-protein] synthase II: IM40_01160.
(6) 3-Oxohexanoyl-[acp] <=> (3R)-3-Hydroxyhexanoyl-[acyl-carrier protein]. (3R)-3-Hydroxyhexanoyl-[acyl-carrier protein] + NADP+ <=> 3-Oxohexanoyl-[acp] + NADPH + H+ (R04953, EC 1.1.1.100). Catalysed by 3-oxoacyl-[acyl-carrier protein] reductase: IM40_01150.
(7) (3R)-3-Hydroxyhexanoyl-[acyl-carrier protein] <=> trans-Hex-2-enoyl-[acp]. (3R)-3-Hydroxyhexanoyl-[acyl-carrier protein] <=> trans-Hex-2-enoyl-[acp] + H2O (R04954, EC 4.2.1.59). Catalysed by 3-hydroxyacyl-[acyl-carrier-protein] dehydratase: IM40_07715.
(8) trans-Hex-2-enoyl-[acp] <=> Hexanoyl-[acp]. Hexanoyl-[acp] + NAD+ <=> trans-Hex-2-enoyl-[acp] + NADH + H+ (R04955, EC 1.3.1.9). Catalysed by enoyl-[acyl-carrier protein] reductase I: IM40_01805; enoyl-[acyl-carrier protein] reductase II: IM40_04635. Alternatively: Hexanoyl-[acp] + NADP+ <=> trans-Hex-2-enoyl-[acp] + NADPH + H+ (R04956, EC 1.3.1.10). Catalysed by enoyl-[acyl-carrier protein] reductase I: IM40_01805.
(9) Hexanoyl-[acp] + Malonyl-[acyl-carrier protein] <=> 3-Oxooctanoyl-[acp]. Hexanoyl-[acp] + Malonyl-[acyl-carrier protein] <=> 3-Oxooctanoyl-[acp] + CO2 + Acyl-carrier protein (R04957, EC 2.3.1.179). Catalysed by 3-oxoacyl-[acyl-carrier-protein] synthase II: IM40_01160.
(10) 3-Oxooctanoyl-[acp] <=> (3R)-3-Hydroxyoctanoyl-[acyl-carrier protein]. (3R)-3-Hydroxyoctanoyl-[acyl-carrier protein] + NADP+ <=> 3-Oxooctanoyl-[acp] + NADPH + H+ (R04536, EC 1.1.1.100). Catalysed by 3-oxoacyl-[acyl-carrier protein] reductase: IM40_01150.
(11) (3R)-3-Hydroxyoctanoyl-[acyl-carrier protein] <=> trans-Oct-2-enoyl-[acp]. (3R)-3-Hydroxyoctanoyl-[acyl-carrier protein] <=> trans-Oct-2-enoyl-[acp] + H2O (R04537, EC 4.2.1.59). Catalysed by 3-hydroxyacyl-[acyl-carrier-protein] dehydratase: IM40_07715.
(12) trans-Oct-2-enoyl-[acp] <=> Octanoyl-[acp]. Octanoyl-[acp] + NAD+ <=> trans-Oct-2-enoyl-[acp] + NADH + H+ (R04958, EC 1.3.1.9). Catalysed by enoyl-[acyl-carrier protein] reductase I: IM40_01805; enoyl-[acyl-carrier protein] reductase II: IM40_04635. Alternatively: Octanoyl-[acp] + NADP+ <=> trans-Oct-2-enoyl-[acp] + NADPH + H+ (R04959, EC 1.3.1.10). Catalysed by enoyl-[acyl-carrier protein] reductase I: IM40_01805.
(13) Octanoyl-[acp] + Malonyl-[acyl-carrier protein] <=> 3-Oxodecanoyl-[acp]. Octanoyl-[acp] + Malonyl-[acyl-carrier protein] <=> 3-Oxodecanoyl-[acp] + CO2 + Acyl-carrier protein (R04960, EC 2.3.1.179). Catalysed by 3-oxoacyl-[acyl-carrier-protein] synthase II: IM40_01160.
(14) 3-Oxodecanoyl-[acp] <=> (3R)-3-Hydroxydecanoyl-[acyl-carrier protein]. (3R)-3-Hydroxydecanoyl-[acyl-carrier protein] + NADP+ <=> 3-Oxodecanoyl-[acp] + NADPH (R04534, EC 1.1.1.100). Catalysed by 3-oxoacyl-[acyl-carrier protein] reductase: IM40_01150.
(15) (3R)-3-Hydroxydecanoyl-[acyl-carrier protein] <=> trans-Dec-2-enoyl-[acp]. (3R)-3-Hydroxydecanoyl-[acyl-carrier protein] <=> trans-Dec-2-enoyl-[acp] + H2O (R04535, EC 4.2.1.59). Catalysed by 3-hydroxyacyl-[acyl-carrier-protein] dehydratase: IM40_07715.
(16) trans-Dec-2-enoyl-[acp] <=> Decanoyl-[acp]. Decanoyl-[acp] + NAD+ <=> trans-Dec-2-enoyl-[acp] + NADH + H+ (R04961, EC 1.3.1.9). Catalysed by enoyl-[acyl-carrier protein] reductase I: IM40_01805; enoyl-[acyl-carrier protein] reductase II: IM40_04635. Alternatively: Decanoyl-[acp] + NADP+ <=> trans-Dec-2-enoyl-[acp] + NADPH + H+ (R04962, EC 1.3.1.10). Catalysed by enoyl-[acyl-carrier protein] reductase I: IM40_01805.
(17) Decanoyl-[acp] + Malonyl-[acyl-carrier protein] <=> 3-Oxododecanoyl-[acp]. Decanoyl-[acp] + Malonyl-[acyl-carrier protein] <=> 3-Oxododecanoyl-[acp] + CO2 + Acyl-carrier protein (R04963, EC 2.3.1.179). Catalysed by 3-oxoacyl-[acyl-carrier-protein] synthase II: IM40_01160.
(18) 3-Oxododecanoyl-[acp] <=> (3R)-3-Hydroxydodecanoyl-[acyl-carrier protein]. (3R)-3-Hydroxydodecanoyl-[acyl-carrier protein] + NADP+ <=> 3-Oxododecanoyl-[acp] + NADPH + H+ (R04964, EC 1.1.1.100). Catalysed by 3-oxoacyl-[acyl-carrier protein] reductase: IM40_01150.
(19) (3R)-3-Hydroxydodecanoyl-[acyl-carrier protein] <=> trans-Dodec-2-enoyl-[acp]. (3R)-3-Hydroxydodecanoyl-[acyl-carrier protein] <=> trans-Dodec-2-enoyl-[acp] + H2O (R04965, EC 4.2.1.59). Catalysed by 3-hydroxyacyl-[acyl-carrier-protein] dehydratase: IM40_07715.
(20) trans-Dodec-2-enoyl-[acp] <=> Dodecanoyl-[acyl-carrier protein]. Dodecanoyl-[acyl-carrier protein] + NAD+ <=> trans-Dodec-2-enoyl-[acp] + NADH + H+ (R04724, EC 1.3.1.9). Catalysed by enoyl-[acyl-carrier protein] reductase I: IM40_01805; enoyl-[acyl-carrier protein] reductase II: IM40_04635. Alternatively: Dodecanoyl-[acyl-carrier protein] + NADP+ <=> trans-Dodec-2-enoyl-[acp] + NADPH + H+ (R04725, EC 1.3.1.10). Catalysed by enoyl-[acyl-carrier protein] reductase I: IM40_01805.
(21) Dodecanoyl-[acyl-carrier protein] + Malonyl-[acyl-carrier protein] <=> 3-Oxotetradecanoyl-[acp]. Dodecanoyl-[acyl-carrier protein] + Malonyl-[acyl-carrier protein] <=> 3-Oxotetradecanoyl-[acp] + CO2 + Acyl-carrier protein (R04726, EC 2.3.1.179). Catalysed by 3-oxoacyl-[acyl-carrier-protein] synthase II: IM40_01160.
(22) 3-Oxotetradecanoyl-[acp] <=> (3R)-3-Hydroxytetradecanoyl-[acyl-carrier protein]. (3R)-3-Hydroxytetradecanoyl-[acyl-carrier protein] + NADP+ <=> 3-Oxotetradecanoyl-[acp] + NADPH + H+ (R04566, EC 1.1.1.100). Catalysed by 3-oxoacyl-[acyl-carrier protein] reductase: IM40_01150.
(23) (3R)-3-Hydroxytetradecanoyl-[acyl-carrier protein] <=> trans-Tetradec-2-enoyl-[acp]. (3R)-3-Hydroxytetradecanoyl-[acyl-carrier protein] <=> trans-Tetradec-2-enoyl-[acp] + H2O (R04568, EC 4.2.1.59). Catalysed by 3-hydroxyacyl-[acyl-carrier-protein] dehydratase: IM40_07715.
(24) trans-Tetradec-2-enoyl-[acp] <=> Tetradecanoyl-[acp]. Tetradecanoyl-[acp] + NAD+ <=> trans-Tetradec-2-enoyl-[acp] + NADH + H+ (R04966, EC 1.3.1.9). Catalysed by enoyl-[acyl-carrier protein] reductase I: IM40_01805; enoyl-[acyl-carrier protein] reductase II: IM40_04635. Alternatively: Tetradecanoyl-[acp] + NADP+ <=> trans-Tetradec-2-enoyl-[acp] + NADPH + H+ (R04967, EC 1.3.1.10). Catalysed by enoyl-[acyl-carrier protein] reductase I: IM40_01805.
(25) Tetradecanoyl-[acp] + Malonyl-[acyl-carrier protein] <=> 3-Oxohexadecanoyl-[acp]. Tetradecanoyl-[acp] + Malonyl-[acyl-carrier protein] <=> 3-Oxohexadecanoyl-[acp] + CO2 + Acyl-carrier protein (R04968, EC 2.3.1.179). Catalysed by 3-oxoacyl-[acyl-carrier-protein] synthase II: IM40_01160.
(26) 3-Oxohexadecanoyl-[acp] <=> (3R)-3-Hydroxypalmitoyl-[acyl-carrier protein]. (3R)-3-Hydroxypalmitoyl-[acyl-carrier protein] + NADP+ <=> 3-Oxohexadecanoyl-[acp] + NADPH + H+ (R04543, EC 1.1.1.100). Catalysed by 3-oxoacyl-[acyl-carrier protein] reductase: IM40_01150.
(27) (3R)-3-Hydroxypalmitoyl-[acyl-carrier protein] <=> trans-Hexadec-2-enoyl-[acp]. (3R)-3-Hydroxypalmitoyl-[acyl-carrier protein] <=> trans-Hexadec-2-enoyl-[acp] + H2O (R04544, EC 4.2.1.59). Catalysed by 3-hydroxyacyl-[acyl-carrier-protein] dehydratase: IM40_07715.
(28) trans-Hexadec-2-enoyl-[acp] <=> Hexadecanoyl-[acp]. Hexadecanoyl-[acp] + NAD+ <=> trans-Hexadec-2-enoyl-[acp] + NADH + H+ (R04969, EC 1.3.1.9). Catalysed by enoyl-[acyl-carrier protein] reductase I: IM40_01805; enoyl-[acyl-carrier protein] reductase II: IM40_04635. Alternatively: Hexadecanoyl-[acp] + NADP+ <=> trans-Hexadec-2-enoyl-[acp] + NADPH + H+ (R04970, EC 1.3.1.10). Catalysed by enoyl-[acyl-carrier protein] reductase I: IM40_01805.

Citrate cycle (TCA cycle, Krebs cycle) (module M00009, complete in this genome)
(1) Acetyl-CoA + Oxaloacetate <=> Citrate. Citrate + CoA <=> Acetyl-CoA + H2O + Oxaloacetate (R00351, EC 2.3.3.1). Catalysed by citrate synthase: gltA (IM40_05480).
(2) Citrate <=> Isocitrate. Citrate <=> cis-Aconitate + H2O (R01325, EC 4.2.1.3). Catalysed by aconitate hydratase A / 2-methylisocitrate dehydratase: IM40_07660. Then: Isocitrate <=> cis-Aconitate + H2O (R01900, EC 4.2.1.3). Catalysed by aconitate hydratase A / 2-methylisocitrate dehydratase: IM40_07660. Alternatively: Citrate <=> Isocitrate (R01324, EC 4.2.1.3). Catalysed by aconitate hydratase A / 2-methylisocitrate dehydratase: IM40_07660.
(3) Isocitrate <=> 2-Oxoglutarate. Isocitrate + NADP+ <=> Oxalosuccinate + NADPH + H+ (R01899, EC 1.1.1.42). Catalysed by isocitrate dehydrogenase: IM40_01815. Then: Oxalosuccinate <=> 2-Oxoglutarate + CO2 (R00268, EC 1.1.1.42). Catalysed by isocitrate dehydrogenase: IM40_01815. Alternatively: Isocitrate + NADP+ <=> 2-Oxoglutarate + CO2 + NADPH + H+ (R00267, EC 1.1.1.42). Catalysed by isocitrate dehydrogenase: IM40_01815.
(4) 2-Oxoglutarate + Enzyme N6-(lipoyl)lysine => [Dihydrolipoyllysine-residue succinyltransferase] S-succinyldihydrolipoyllysine. 2-Oxoglutarate + Thiamin diphosphate <=> 3-Carboxy-1-hydroxypropyl-ThPP + CO2 (R00621, EC 1.2.4.2). Catalysed by 2-oxoglutarate dehydrogenase E1 component: sucA (IM40_07220). Then: 3-Carboxy-1-hydroxypropyl-ThPP + Enzyme N6-(lipoyl)lysine <=> [Dihydrolipoyllysine-residue succinyltransferase] S-succinyldihydrolipoyllysine + Thiamin diphosphate (R03316, EC 1.2.4.2). Catalysed by 2-oxoglutarate dehydrogenase E1 component: sucA. Alternatively: 2-Oxoglutarate + Enzyme N6-(lipoyl)lysine <=> [Dihydrolipoyllysine-residue succinyltransferase] S-succinyldihydrolipoyllysine + CO2 (R01700, EC 1.2.4.2). Catalysed by 2-oxoglutarate dehydrogenase E1 component: sucA.
(5) [Dihydrolipoyllysine-residue succinyltransferase] S-succinyldihydrolipoyllysine => Succinyl-CoA + Enzyme N6-(dihydrolipoyl)lysine. Succinyl-CoA + Enzyme N6-(dihydrolipoyl)lysine <=> CoA + [Dihydrolipoyllysine-residue succinyltransferase] S-succinyldihydrolipoyllysine (R02570, EC 2.3.1.61). Catalysed by 2-oxoglutarate dehydrogenase E2 component (dihydrolipoamide succinyltransferase): IM40_07215.
(6) Enzyme N6-(dihydrolipoyl)lysine <=> Enzyme N6-(lipoyl)lysine. Enzyme N6-(dihydrolipoyl)lysine + NAD+ <=> Enzyme N6-(lipoyl)lysine + NADH + H+ (R07618, EC 1.8.1.4). Catalysed by dihydrolipoyl dehydrogenase: IM40_06310, IM40_07210.
(7) Succinyl-CoA <=> Succinate. ATP + Succinate + CoA <=> ADP + Orthophosphate + Succinyl-CoA (R00405, EC 6.2.1.5). Catalysed by succinyl-CoA synthetase alpha subunit: IM40_07230; succinyl-CoA synthetase beta subunit: sucC (IM40_07235).
(8) Succinate <=> Fumarate. Quinone + Succinate <=> Hydroquinone + Fumarate (R02164, EC 1.3.5.1). Catalysed by succinate dehydrogenase flavoprotein subunit: IM40_09195; succinate dehydrogenase iron-sulfur subunit: IM40_09200; succinate dehydrogenase cytochrome b subunit: IM40_09185.
(9) Fumarate <=> (S)-Malate. (S)-Malate <=> Fumarate + H2O (R01082, EC 4.2.1.2). Catalysed by fumarate hydratase, class II: IM40_03015.
(10) (S)-Malate <=> Oxaloacetate. (S)-Malate + NAD+ <=> Oxaloacetate + NADH + H+ (R00342, EC 1.1.1.37). Catalysed by malate dehydrogenase: IM40_07240.

Deoxyribonucleotide biosynthesis, ADP/GDP/CDP/UDP => dATP/dGTP/dCTP/dUTP (module M00053, complete in this genome)
(1) ADP <=> dADP. dADP + Thioredoxin disulfide + H2O <=> Thioredoxin + ADP (R02017, EC 1.17.4.1). Catalysed by ribonucleoside-diphosphate reductase alpha chain: IM40_04390, IM40_10435; ribonucleoside-diphosphate reductase beta chain: IM40_10440.
(2) dADP <=> dATP. ATP + dADP <=> ADP + dATP (R01137, EC 2.7.4.6). Catalysed by nucleoside-diphosphate kinase: ndk (IM40_01245).
(3) New starting compound: GDP <=> dGDP. dGDP + Thioredoxin disulfide + H2O <=> GDP + Thioredoxin (R02019, EC 1.17.4.1). Catalysed by ribonucleoside-diphosphate reductase alpha chain: IM40_04390, IM40_10435; ribonucleoside-diphosphate reductase beta chain: IM40_10440.
(4) dGDP <=> dGTP. ATP + dGDP <=> ADP + dGTP (R01857, EC 2.7.4.6). Catalysed by nucleoside-diphosphate kinase: ndk.
(5) New starting compound: CDP <=> dCDP. dCDP + Thioredoxin disulfide + H2O <=> Thioredoxin + CDP (R02024, EC 1.17.4.1). Catalysed by ribonucleoside-diphosphate reductase alpha chain: IM40_04390, IM40_10435; ribonucleoside-diphosphate reductase beta chain: IM40_10440.
(6) dCDP <=> dCTP. ATP + dCDP <=> ADP + dCTP (R02326, EC 2.7.4.6). Catalysed by nucleoside-diphosphate kinase: ndk.
(7) New starting compound: UDP <=> dUDP. dUDP + Thioredoxin disulfide + H2O <=> Thioredoxin + UDP (R02018, EC 1.17.4.1). Catalysed by ribonucleoside-diphosphate reductase alpha chain: IM40_04390, IM40_10435; ribonucleoside-diphosphate reductase beta chain: IM40_10440.
(8) dUDP <=> dUTP. ATP + dUDP <=> ADP + dUTP (R02331, EC 2.7.4.6). Catalysed by nucleoside-diphosphate kinase: ndk.

Glycolysis, core module involving three-carbon compounds (module M00002, complete in this genome)
(1) Glycerone phosphate <=> D-Glyceraldehyde 3-phosphate. D-Glyceraldehyde 3-phosphate <=> Glycerone phosphate (R01015, EC 5.3.1.1). Catalysed by triosephosphate isomerase (TIM): IM40_03130.
(2) D-Glyceraldehyde 3-phosphate <=> 3-Phospho-D-glyceroyl phosphate. D-Glyceraldehyde 3-phosphate + Orthophosphate + NAD+ <=> 3-Phospho-D-glyceroyl phosphate + NADH + H+ (R01061, EC 1.2.1.12). Catalysed by glyceraldehyde 3-phosphate dehydrogenase (phosphorylating): gapA (IM40_04280).
(3) 3-Phospho-D-glyceroyl phosphate <=> 3-Phospho-D-glycerate. ATP + 3-Phospho-D-glycerate <=> ADP + 3-Phospho-D-glyceroyl phosphate (R01512, EC 2.7.2.3). Catalysed by phosphoglycerate kinase: pgk (IM40_07085).
(4) 3-Phospho-D-glycerate <=> 2-Phospho-D-glycerate. 2-Phospho-D-glycerate <=> 3-Phospho-D-glycerate (R01518, EC 5.4.2.12). Catalysed by 2,3-bisphosphoglycerate-independent phosphoglycerate mutase: IM40_03405.
(5) 2-Phospho-D-glycerate <=> Phosphoenolpyruvate. 2-Phospho-D-glycerate <=> Phosphoenolpyruvate + H2O (R00658, EC 4.2.1.11). Catalysed by enolase 1/2/3: eno (IM40_05155).
(6) Phosphoenolpyruvate <=> Pyruvate. ATP + Pyruvate <=> ADP + Phosphoenolpyruvate (R00200, EC 2.7.1.40). Catalysed by pyruvate kinase: IM40_06655.

Pyrimidine deoxyribonucleotide biosynthesis, UDP => dTTP (module M00938, complete in this genome)
(1) UDP <=> dUDP. Reaction R02018 (IM40_04390, IM40_10435, IM40_10440), as in step 7 of module M00053.
(2) dUDP <=> dUTP. Reaction R02331 (ndk), as in step 8 of module M00053.
(3) dUTP <=> dUMP. dUTP + H2O <=> dUMP + Diphosphate (R02100, EC 3.6.1.23). Catalysed by dUTP diphosphatase: IM40_01625.
(4) dUMP <=> dTMP. 5,10-Methylenetetrahydrofolate + dUMP + NADPH + H+ <=> Tetrahydrofolate + dTMP + NADP+ (R06613, EC 2.1.1.148). Catalysed by thymidylate synthase (FAD): IM40_04130.
(5) dTMP <=> dTDP. ATP + dTMP <=> ADP + dTDP (R02094, EC 2.7.4.9). Catalysed by dTMP kinase: IM40_05245.
(6) dTDP <=> dTTP. ATP + dTDP <=> ADP + dTTP (R02093, EC 2.7.4.6). Catalysed by nucleoside-diphosphate kinase: ndk.

Pentose phosphate pathway, non-oxidative phase, fructose-6P => ribose-5P (module M00007, complete in this genome)
(1) D-Fructose 6-phosphate + D-Glyceraldehyde 3-phosphate <=> D-Erythrose 4-phosphate + D-Xylulose 5-phosphate (R01067, EC 2.2.1.1). Catalysed by transketolase: IM40_04285.
(2) D-Erythrose 4-phosphate + D-Fructose 6-phosphate <=> Sedoheptulose 7-phosphate + D-Glyceraldehyde 3-phosphate. Sedoheptulose 7-phosphate + D-Glyceraldehyde 3-phosphate <=> D-Erythrose 4-phosphate + D-Fructose 6-phosphate (R08575, EC 2.2.1.2). Catalysed by transaldolase: IM40_05400.
(3) Sedoheptulose 7-phosphate + D-Glyceraldehyde 3-phosphate <=> D-Ribose 5-phosphate + D-Xylulose 5-phosphate (R01641, EC 2.2.1.1). Catalysed by transketolase: IM40_04285.
(4) D-Xylulose 5-phosphate <=> D-Ribulose 5-phosphate. D-Ribulose 5-phosphate <=> D-Xylulose 5-phosphate (R01529, EC 5.1.3.1). Catalysed by ribulose-phosphate 3-epimerase: IM40_08640.
(5) D-Ribulose 5-phosphate <=> D-Ribose 5-phosphate. D-Ribose 5-phosphate <=> D-Ribulose 5-phosphate (R01056, EC 5.3.1.6). Catalysed by ribose 5-phosphate isomerase B: IM40_06585.

Fatty acid biosynthesis, initiation (module M00082, complete in this genome)
(1) Acetyl-CoA <=> Malonyl-CoA. ATP + Acetyl-CoA + HCO3- <=> ADP + Orthophosphate + Malonyl-CoA (R00742, EC 6.4.1.2). Catalysed by acetyl-CoA carboxylase, biotin carboxylase subunit: IM40_06935; acetyl-CoA carboxylase carboxyl transferase subunit alpha: IM40_04060; acetyl-CoA carboxylase carboxyl transferase subunit beta: IM40_04300; acetyl-CoA carboxylase biotin carboxyl carrier protein: IM40_06940.
(2) Malonyl-CoA <=> Malonyl-[acyl-carrier protein]. Malonyl-CoA + Acyl-carrier protein <=> CoA + Malonyl-[acyl-carrier protein] (R01626, EC 2.3.1.39). Catalysed by [acyl-carrier-protein] S-malonyltransferase: IM40_01145.
(3) From the substrate of step 1: Acetyl-CoA <=> Acetyl-[acyl-carrier protein]. Reaction R01624. No gene is listed for this step.
(4) Acetyl-[acyl-carrier protein] + Malonyl-[acyl-carrier protein] <=> Acetoacetyl-[acp]. Reaction R04355 (IM40_01160), as in step 1 of module M00083.
- Alternative to steps 3-4: Acetyl-CoA + Malonyl-[acyl-carrier protein] <=> Acetoacetyl-[acp]. Acetyl-CoA + Malonyl-[acyl-carrier protein] <=> Acetoacetyl-[acp] + CoA + CO2 (R10707, EC 2.3.1.180). Catalysed by 3-oxoacyl-[acyl-carrier-protein] synthase III: IM40_00840.

Lipoic acid biosynthesis, plants and bacteria, octanoyl-ACP => dihydrolipoyl-E2/H (module M00881, complete in this genome)
(1) Octanoyl-[acp] <=> [Lipoyl-carrier protein E2]-N6-octanoyl-L-lysine. Octanoyl-[acp] + Lipoyl-carrier protein E2 <=> [Lipoyl-carrier protein E2]-N6-octanoyl-L-lysine + Acyl-carrier protein (R12427, EC 2.3.1.181). Catalysed by lipoyl(octanoyl) transferase: IM40_01350.
(2) [Lipoyl-carrier protein E2]-N6-octanoyl-L-lysine <=> Enzyme N6-(dihydrolipoyl)lysine. [Lipoyl-carrier protein E2]-N6-octanoyl-L-lysine + [Fe-S] cluster scaffold protein carrying a [4Fe-4S]2+ cluster + 2 S-Adenosyl-L-methionine + 2 Reduced [2Fe-2S] ferredoxin + 8 H+ <=> Enzyme N6-(dihydrolipoyl)lysine + [Fe-S] cluster scaffold protein + 2 Hydrogen sulfide + 4 Fe2+ + 2 L-Methionine + 2 5'-Deoxyadenosine + 2 Oxidized [2Fe-2S] ferredoxin (R12423, EC 2.8.1.8). Catalysed by lipoyl synthase: IM40_06305.
(3) From the substrate of step 1: Octanoyl-[acp] <=> [Glycine cleavage system H]-N6-octanoyl-L-lysine. Octanoyl-[acp] + Glycine cleavage system H <=> [Glycine cleavage system H]-N6-octanoyl-L-lysine + Acyl-carrier protein (R12428, EC 2.3.1.181). Catalysed by lipoyl(octanoyl) transferase: IM40_01350.
(4) [Glycine cleavage system H]-N6-octanoyl-L-lysine <=> Dihydrolipoylprotein. [Glycine cleavage system H]-N6-octanoyl-L-lysine + [Fe-S] cluster scaffold protein carrying a [4Fe-4S]2+ cluster + 2 S-Adenosyl-L-methionine + 2 Reduced [2Fe-2S] ferredoxin + 8 H+ <=> Dihydrolipoylprotein + [Fe-S] cluster scaffold protein + 2 Hydrogen sulfide + 4 Fe2+ + 2 L-Methionine + 2 5'-Deoxyadenosine + 2 Oxidized [2Fe-2S] ferredoxin (R12424, EC 2.8.1.8). Catalysed by lipoyl synthase: IM40_06305.

UDP-GlcNAc biosynthesis, prokaryotes, Fru-6P => UDP-GlcNAc (module M00909, complete in this genome)
(1) D-Fructose 6-phosphate <=> D-Glucosamine 6-phosphate. L-Glutamine + D-Fructose 6-phosphate <=> L-Glutamate + D-Glucosamine 6-phosphate (R00768, EC 2.6.1.16). Catalysed by glutamine---fructose-6-phosphate transaminase (isomerizing): IM40_04905.
(2) D-Glucosamine 6-phosphate <=> alpha-D-Glucosamine 1-phosphate. alpha-D-Glucosamine 1-phosphate <=> D-Glucosamine 6-phosphate (R02060, EC 5.4.2.10). Catalysed by phosphoglucosamine mutase: IM40_01855.
(3) alpha-D-Glucosamine 1-phosphate <=> N-Acetyl-alpha-D-glucosamine 1-phosphate. Acetyl-CoA + alpha-D-Glucosamine 1-phosphate <=> CoA + N-Acetyl-alpha-D-glucosamine 1-phosphate (R05332, EC 2.3.1.157). Catalysed by bifunctional UDP-N-acetylglucosamine pyrophosphorylase / glucosamine-1-phosphate N-acetyltransferase: IM40_04910.
(4) N-Acetyl-alpha-D-glucosamine 1-phosphate <=> UDP-N-acetyl-alpha-D-glucosamine. UTP + N-Acetyl-alpha-D-glucosamine 1-phosphate <=> Diphosphate + UDP-N-acetyl-alpha-D-glucosamine (R00416, EC 2.7.7.23). Catalysed by bifunctional UDP-N-acetylglucosamine pyrophosphorylase / glucosamine-1-phosphate N-acetyltransferase: IM40_04910.

UDP-GlcA/GalA biosynthesis, UDP-Glc => UDP-GlcA => UDP-GalA (module M00999, complete in this genome)
(1) UDP-glucose <=> UDP-glucuronate. UDP-glucose + H2O + 2 NAD+ <=> UDP-glucuronate + 2 NADH + 2 H+ (R00286, EC 1.1.1.22). Catalysed by UDPglucose 6-dehydrogenase: IM40_04080.
(2) UDP-glucuronate <=> UDP-D-galacturonate (R01385, EC 5.1.3.6). Catalysed by UDP-glucuronate 4-epimerase: IM40_01475.

Reductive pentose phosphate cycle (Calvin cycle) (module M00165, partly present)
(1) CO2 + D-Ribulose 1,5-bisphosphate <=> 3-Phospho-D-glycerate. Reaction R00024. No gene is listed for this step.
(2) 3-Phospho-D-glycerate <=> 3-Phospho-D-glyceroyl phosphate. Reaction R01512 (pgk), as in step 3 of module M00002.
(3) 3-Phospho-D-glyceroyl phosphate <=> D-Glyceraldehyde 3-phosphate. Reaction R01061 (gapA), as in step 2 of module M00002.
(4) D-Glyceraldehyde 3-phosphate <=> Glycerone phosphate. Reaction R01015 (IM40_03130), as in step 1 of module M00002.
(5) D-Glyceraldehyde 3-phosphate + Glycerone phosphate <=> D-Fructose 1,6-bisphosphate. D-Fructose 1,6-bisphosphate <=> Glycerone phosphate + D-Glyceraldehyde 3-phosphate (R01068, EC 4.1.2.13). Catalysed by fructose-bisphosphate aldolase, class I: IM40_00450.
(6) D-Fructose 1,6-bisphosphate <=> D-Fructose 6-phosphate. Reaction R00762. No gene is listed for this step.
(7) D-Fructose 6-phosphate + D-Glyceraldehyde 3-phosphate <=> D-Erythrose 4-phosphate + D-Xylulose 5-phosphate. Reaction R01067 (IM40_04285), as in step 1 of module M00007.
(8) D-Erythrose 4-phosphate + Glycerone phosphate <=> Sedoheptulose 1,7-bisphosphate. Sedoheptulose 1,7-bisphosphate <=> Glycerone phosphate + D-Erythrose 4-phosphate (R01829, EC 4.1.2.13). Catalysed by fructose-bisphosphate aldolase, class I: IM40_00450.
(9) From the product of step 7: D-Erythrose 4-phosphate + D-Fructose 6-phosphate <=> Sedoheptulose 7-phosphate + D-Glyceraldehyde 3-phosphate. Reaction R08575 (IM40_05400), as in step 2 of module M00007.
(10) From the product of step 8: Sedoheptulose 1,7-bisphosphate <=> Sedoheptulose 7-phosphate. Reaction R01845. No gene is listed for this step.
(11) Sedoheptulose 7-phosphate + D-Glyceraldehyde 3-phosphate <=> D-Ribose 5-phosphate + D-Xylulose 5-phosphate. Reaction R01641 (IM40_04285), as in step 3 of module M00007.
(12) D-Ribose 5-phosphate <=> D-Ribulose 5-phosphate. Reaction R01056 (IM40_06585), as in step 5 of module M00007.
(13) From the product of step 11: D-Xylulose 5-phosphate <=> D-Ribulose 5-phosphate. Reaction R01529 (IM40_08640), as in step 4 of module M00007.
(14) D-Ribulose 5-phosphate <=> D-Ribulose 1,5-bisphosphate. Reaction R01523. No gene is listed for this step.

KDO2-lipid A biosynthesis, Raetz pathway, LpxL-LpxM type (module M00060, partly present)
(1) UDP-N-acetyl-alpha-D-glucosamine <=> UDP-3-O-(3-hydroxytetradecanoyl)-N-acetylglucosamine. (3R)-3-Hydroxytetradecanoyl-[acyl-carrier protein] + UDP-N-acetyl-alpha-D-glucosamine <=> Acyl-carrier protein + UDP-3-O-(3-hydroxytetradecanoyl)-N-acetylglucosamine (R04567, EC 2.3.1.129). Catalysed by UDP-N-acetylglucosamine acyltransferase: IM40_07720.
(2) UDP-3-O-(3-hydroxytetradecanoyl)-N-acetylglucosamine <=> UDP-3-O-(3-hydroxytetradecanoyl)-D-glucosamine. UDP-3-O-(3-hydroxytetradecanoyl)-N-acetylglucosamine + H2O <=> UDP-3-O-(3-hydroxytetradecanoyl)-D-glucosamine + Acetate (R04587, EC 3.5.1.108). Catalysed by UDP-3-O-[3-hydroxymyristoyl] N-acetylglucosamine deacetylase: IM40_03685.
(3) UDP-3-O-(3-hydroxytetradecanoyl)-D-glucosamine <=> UDP-2,3-bis(3-hydroxytetradecanoyl)glucosamine. UDP-3-O-(3-hydroxytetradecanoyl)-D-glucosamine + (3R)-3-Hydroxytetradecanoyl-[acyl-carrier protein] <=> UDP-2,3-bis(3-hydroxytetradecanoyl)glucosamine + Acyl-carrier protein (R04550, EC 2.3.1.191). Catalysed by UDP-3-O-[3-hydroxymyristoyl] glucosamine N-acyltransferase: IM40_07710.
(4) UDP-2,3-bis(3-hydroxytetradecanoyl)glucosamine <=> Lipid X. UDP-2,3-bis(3-hydroxytetradecanoyl)glucosamine + H2O <=> UMP + Lipid X (R04549, EC 3.6.1.54). Catalysed by UDP-2,3-diacylglucosamine hydrolase: IM40_07725.
(5) UDP-2,3-bis(3-hydroxytetradecanoyl)glucosamine + Lipid X <=> Lipid A disaccharide. UDP-2,3-bis(3-hydroxytetradecanoyl)glucosamine + Lipid X <=> UDP + Lipid A disaccharide (R04606, EC 2.4.1.182). Catalysed by lipid-A-disaccharide synthase: IM40_07730.
(6) Lipid A disaccharide <=> 2,3,2'3'-Tetrakis(3-hydroxytetradecanoyl)-D-glucosaminyl-1,6-beta-D-glucosamine 1,4'-bisphosphate. ATP + Lipid A disaccharide <=> ADP + 2,3,2'3'-Tetrakis(3-hydroxytetradecanoyl)-D-glucosaminyl-1,6-beta-D-glucosamine 1,4'-bisphosphate (R04657, EC 2.7.1.130). Catalysed by tetraacyldisaccharide 4'-kinase: IM40_08670.
(7) 2,3,2'3'-Tetrakis(3-hydroxytetradecanoyl)-D-glucosaminyl-1,6-beta-D-glucosamine 1,4'-bisphosphate <=> 3-Deoxy-D-manno-octulosonyl-lipid IV(A). 2,3,2'3'-Tetrakis(3-hydroxytetradecanoyl)-D-glucosaminyl-1,6-beta-D-glucosamine 1,4'-bisphosphate + CMP-3-deoxy-D-manno-octulosonate <=> 3-Deoxy-D-manno-octulosonyl-lipid IV(A) + CMP (R04658, EC 2.4.99.12). Catalysed by 3-deoxy-D-manno-octulosonic-acid transferase: IM40_08675.
(8) 3-Deoxy-D-manno-octulosonyl-lipid IV(A) <=> KDO2-lipid IVA. 3-Deoxy-D-manno-octulosonyl-lipid IV(A) + CMP-3-deoxy-D-manno-octulosonate <=> KDO2-lipid IVA + CMP (R05074, EC 2.4.99.13). Catalysed by 3-deoxy-D-manno-octulosonic-acid transferase: IM40_08675.
(9) KDO2-lipid IVA <=> Lauroyl-KDO2-lipid IV(A). Dodecanoyl-[acyl-carrier protein] + KDO2-lipid IVA <=> Lauroyl-KDO2-lipid IV(A) + Acyl-carrier protein (R05146, EC 2.3.1.241). Catalysed by Kdo2-lipid IVA lauroyltransferase/acyltransferase: IM40_08665.
(10) Lauroyl-KDO2-lipid IV(A) <=> KDO2-lipid A. Reaction R05075. No gene is listed for this step.

Glycolysis (Embden-Meyerhof pathway), glucose => pyruvate (module M00001, partly present)
(1) alpha-D-Glucose <=> alpha-D-Glucose 6-phosphate. Reaction R01786 or R02189 or R09085. No gene is listed for this step.
(2) alpha-D-Glucose 6-phosphate <=> D-Fructose 6-phosphate (R13199, EC 5.3.1.9). Catalysed by glucose-6-phosphate isomerase: IM40_00930.
(3) D-Fructose 6-phosphate <=> D-Fructose 1,6-bisphosphate. ATP + D-Fructose 6-phosphate <=> ADP + D-Fructose 1,6-bisphosphate (R00756, EC 2.7.1.11). Catalysed by ATP-dependent phosphofructokinase / diphosphate-dependent phosphofructokinase: IM40_04950.
(4) D-Fructose 1,6-bisphosphate <=> Glycerone phosphate + D-Glyceraldehyde 3-phosphate. Reaction R01068 (IM40_00450), as in step 5 of module M00165.
(5) Glycerone phosphate <=> D-Glyceraldehyde 3-phosphate. Reaction R01015 (IM40_03130), as in step 1 of module M00002.
(6) D-Glyceraldehyde 3-phosphate <=> 3-Phospho-D-glyceroyl phosphate. Reaction R01061 (gapA), as in step 2 of module M00002.
(7) 3-Phospho-D-glyceroyl phosphate <=> 3-Phospho-D-glycerate. Reaction R01512 (pgk), as in step 3 of module M00002.
(8) 3-Phospho-D-glycerate <=> 2-Phospho-D-glycerate. Reaction R01518 (IM40_03405), as in step 4 of module M00002.
(9) 2-Phospho-D-glycerate <=> Phosphoenolpyruvate. Reaction R00658 (eno), as in step 5 of module M00002.
(10) Phosphoenolpyruvate <=> Pyruvate. Reaction R00200 (IM40_06655), as in step 6 of module M00002.

Lysine biosynthesis, succinyl-DAP pathway, aspartate => lysine (module M00016, partly present)
(1) L-Aspartate <=> 4-Phospho-L-aspartate. ATP + L-Aspartate <=> ADP + 4-Phospho-L-aspartate (R00480, EC 2.7.2.4). Catalysed by aspartate kinase: IM40_07170.
(2) 4-Phospho-L-aspartate <=> L-Aspartate 4-semialdehyde. L-Aspartate 4-semialdehyde + Orthophosphate + NADP+ <=> 4-Phospho-L-aspartate + NADPH + H+ (R02291, EC 1.2.1.11). Catalysed by aspartate-semialdehyde dehydrogenase: IM40_07520.
(3) L-Aspartate 4-semialdehyde <=> (2S,4S)-4-Hydroxy-2,3,4,5-tetrahydrodipicolinate. L-Aspartate 4-semialdehyde + Pyruvate <=> (2S,4S)-4-Hydroxy-2,3,4,5-tetrahydrodipicolinate + H2O (R10147, EC 4.3.3.7). Catalysed by 4-hydroxy-tetrahydrodipicolinate synthase: IM40_06140.
